Oxidative Phosphorylation in an organism or community that the file does not name
Subsystem of SRR9205701.asm1 (Gibbons-Lab/2021_microbiome_course_data), a genome-scale metabolic model of an organism or community that the file does not name. It holds 23 reactions and 26 genes.
The model file names no subsystems; reactions are grouped by the subsystem or pathway that their identifiers have in BiGG, VMH, KEGG or MetaCyc, so a group may be only a fragment of its pathway.

reaction | equation | compartment | EC | gene rule | PMID
CA2abc: Calcium transport via ABC system | ATP [cytosol] + Calcium [extracellular space] + H2O [cytosol] -> ADP [cytosol] + Calcium [cytosol] + H+ [cytosol] + Phosphate [cytosol] | several | 3.6.3.8 | k141_21_214 | -
CYTBD: Cytochrome oxidase bd (ubiquinol-8: 2 protons) | 2 H+ [cytosol] + 0.5 O2 [cytosol] + Ubiquinol-8 [cytosol] -> H2O [cytosol] + 2 H+ [extracellular space] + Ubiquinone-8 [cytosol] | several | - | k141_21_145 or k141_31_70 | -
CYTBDpp: Cytochrome oxidase bd (ubiquinol-8: 2 protons) (periplasm) | 2 H+ [cytosol] + 0.5 O2 [cytosol] + Ubiquinol-8 [cytosol] -> H2O [cytosol] + 2 H+ [periplasm] + Ubiquinone-8 [cytosol] | several | - | k141_21_145 or (k141_21_145 and k141_21_146) | -
G3PD5: Glycerol-3-phosphate dehydrogenase (ubiquinone-8) | Glycerol 3-phosphate + Ubiquinone-8 -> Dihydroxyacetone phosphate + Ubiquinol-8 | cytosol | - | k141_9_75 | -
HYD1pp: Hydrogenase (ubiquinone-8: 2 protons) (periplasm) | Hydrogen [cytosol] + 2 H+ [cytosol] + Ubiquinone-8 [cytosol] -> 2 H+ [periplasm] + Ubiquinol-8 [cytosol] | several | - | k141_46_28 | -
L_LACD2: L-Lactate dehydrogenase (ubiquinone) | L-Lactate + Ubiquinone-8 -> Pyruvate + Ubiquinol-8 | cytosol | 1.1.2.3 | k141_27_5 and k141_27_6 | -
NADH16pp: NADH dehydrogenase (ubiquinone-8 & 3 protons) (periplasm) | 4 H+ [cytosol] + NADH [cytosol] + Ubiquinone-8 [cytosol] -> 3 H+ [periplasm] + NAD+ [cytosol] + Ubiquinol-8 [cytosol] | several | 1.6.5.3 | (k141_46_27 and k141_46_28 and k141_46_30 and k141_46_33 and k141_46_34 and k141_46_36) or (k141_46_27 and k141_46_28 and k141_46_29 and k141_46_30 and k141_46_32 and k141_46_33 and k141_46_34) or (k141_46_27 and k141_46_28 and k141_46_29 and k141_46_30 and k141_46_32 and k141_46_33 and k141_46_34 and k141_46_36) | -
NADH18pp: NADH dehydrogenase (demethylmenaquinone-8 & 3 protons) (periplasm) | 2-Demethylmenaquinone 8 [cytosol] + 4 H+ [cytosol] + NADH [cytosol] -> 2-Demethylmenaquinol 8 [cytosol] + 3 H+ [periplasm] + NAD+ [cytosol] | several | 1.6.5.3 | (k141_46_27 and k141_46_28 and k141_46_29 and k141_46_30 and k141_46_32 and k141_46_33 and k141_46_34) or (k141_46_27 and k141_46_28 and k141_46_29 and k141_46_30 and k141_46_32 and k141_46_33 and k141_46_34 and k141_46_36) | -
NADH5: NADH dehydrogenase (ubiquinone-8 ) | H+ + NADH + Ubiquinone-8 -> NAD+ + Ubiquinol-8 | cytosol | - | k141_46_36 or (k141_46_28 and k141_46_29 and k141_46_30 and k141_46_32 and k141_46_33 and k141_46_34 and k141_46_35) | -
NADH9: NADH dehydrogenase (demethylmenaquinone-8 & 0 protons) | 2-Demethylmenaquinone 8 + H+ + NADH -> 2-Demethylmenaquinol 8 + NAD+ | cytosol | - | (k141_46_27 and k141_46_28 and k141_46_29 and k141_46_30 and k141_46_34) or (k141_46_28 and k141_46_29 and k141_46_30 and k141_46_32 and k141_46_33 and k141_46_34 and k141_46_35) | -
NADTRHD: NAD transhydrogenase | NAD+ + NADPH -> NADH + NADP+ | cytosol | 1.6.1.1, 1.6.1.2, 1.6.1.3 | k141_71_228 | -
QMO2: Quinol monooxygenase (Ubiquinol-8) | 2 O2 + Ubiquinol-8 -> 2 H+ + 2 Superoxide anion + Ubiquinone-8 | cytosol | - | - | -
SUCD4: Succinate dehyrdogenase | FADH2 + Ubiquinone-8 -> FAD + Ubiquinol-8 | cytosol | - | k141_31_155 | -
SUCDi: Succinate dehydrogenase (irreversible) | Ubiquinone-8 + Succinate -> Fumarate + Ubiquinol-8 | cytosol | - | k141_44_33 or (k141_21_106 and k141_44_33) | -
THD2pp: NAD(P) transhydrogenase (periplasm) | 2 H+ [periplasm] + NADH [cytosol] + NADP+ [cytosol] -> 2 H+ [cytosol] + NAD+ [cytosol] + NADPH [cytosol] | several | 1.6.1.1 | k141_71_228 | -
TRDR: Thioredoxin reductase (NADPH) | H+ + NADPH + Oxidized thioredoxin -> NADP+ + Reduced thioredoxin | cytosol | 1.6.4.5, 1.8.1.9 | k141_31_197 or k141_71_36 or k141_72_224 or k141_72_7 or (k141_71_36 and k141_72_7) | -
CYTBD2pp: Cytochrome oxidase bd (menaquinol-8: 2 protons) (periplasm) | 2 H+ [cytosol] + Menaquinol 8 [cytosol] + 0.5 O2 [cytosol] -> H2O [cytosol] + 2 H+ [periplasm] + Menaquinone 8 [cytosol] | several | - | (k141_21_145 and k141_21_146) or (k141_14_11 and k141_21_145 and k141_21_146) | -
G3PD6: Glycerol-3-phosphate dehydrogenase (menaquinone-8) | Glycerol 3-phosphate + Menaquinone 8 -> Dihydroxyacetone phosphate + Menaquinol 8 | cytosol | - | k141_9_75 | -
TTONR1pp: Trithionate Reductase | Menaquinol 8 [cytosol] + Trithionate [periplasm] -> 4 H+ [cytosol] + Menaquinone 8 [cytosol] + Sulfite [periplasm] + Thiosulfate [periplasm] | several | - | - | -
L_LACD3: L-Lactate dehydrogenase (menaquinone) | L-Lactate + Menaquinone 8 -> Menaquinol 8 + Pyruvate | cytosol | 1.1.2.3 | k141_27_5 and k141_27_6 | -
NADH10: NADH dehydrogenase (menaquinone-8 & 0 protons) | H+ + Menaquinone 8 + NADH -> Menaquinol 8 + NAD+ | cytosol | - | (k141_46_27 and k141_46_28 and k141_46_29 and k141_46_30 and k141_46_34) or (k141_46_28 and k141_46_29 and k141_46_30 and k141_46_32 and k141_46_33 and k141_46_34 and k141_46_35) | -
NADH17pp: NADH dehydrogenase (menaquinone-8 & 3 protons) (periplasm) | 4 H+ [cytosol] + Menaquinone 8 [cytosol] + NADH [cytosol] -> 3 H+ [periplasm] + Menaquinol 8 [cytosol] + NAD+ [cytosol] | several | 1.6.5.3 | (k141_46_27 and k141_46_28 and k141_46_29 and k141_46_30 and k141_46_32 and k141_46_33 and k141_46_34) or (k141_46_27 and k141_46_28 and k141_46_29 and k141_46_30 and k141_46_32 and k141_46_33 and k141_46_34 and k141_46_36) | -
NADPHQR3: NADPH Quinone Reductase (Menaquinone-8) | H+ + Menaquinone 8 + NADPH -> Menaquinol 8 + NADP+ | cytosol | - | k141_32_49 | -

Genes: k141_21_214, k141_21_145, k141_31_70, k141_21_146, k141_14_11, k141_9_75, k141_46_28, k141_27_5, k141_27_6, k141_46_27, k141_46_29, k141_46_30, k141_46_34, k141_46_32, k141_46_33, k141_46_35, k141_46_36, k141_32_49, k141_71_228, k141_31_155, k141_44_33, k141_21_106, k141_31_197, k141_71_36, k141_72_224, k141_72_7